One subsystem of KBase model GCF_000022325.1, a genome-scale metabolic model of Caldicellulosiruptor bescii DSM 6725: 18 reactions and 17 genes.
The model file names no subsystems; reactions are grouped by the subsystem or pathway that their identifiers have in BiGG, VMH, KEGG or MetaCyc, so a group may be only a fragment of its pathway.

1. ATP:shikimate 3-phosphotransferase, EC 2.7.1.71
   ATP + Shikimate ⇌ ADP + H+ + 3-phosphoshikimate  (cytosol)
   Genes: ATHE_RS08515
   KEGG R02412

2. Phosphoenolpyruvate:3-phosphoshikimate 5-O-(1-carboxyvinyl)-transferase, EC 2.5.1.19
   Phosphoenolpyruvate + 3-phosphoshikimate ⇌ Phosphate + 5-O--1-Carboxyvinyl-3-phosphoshikimate  (cytosol)
   Genes: aroA [ATHE_RS04220]
   KEGG R03460

3. 5-O-(1-Carboxyvinyl)-3-phosphoshikimate phosphate-lyase (chorismate-forming), EC 4.2.3.5
   5-O--1-Carboxyvinyl-3-phosphoshikimate → Phosphate + Chorismate  (cytosol)
   Genes: aroC [ATHE_RS06390]
   KEGG R01714

4. Chorismate pyruvate-lyase (amino-accepting), EC 4.1.3.27
   L-Glutamine + Chorismate → Pyruvate + L-Glutamate + H+ + Anthranilate  (cytosol)
   Genes: ATHE_RS08495 and ATHE_RS08490
   KEGG R00986

5. N-(5-Phospho-D-ribosyl)anthranilate:pyrophosphate phosphoribosyl-transferase, EC 2.4.2.18
   Anthranilate + PRPP → PPi + H+ + N-5-phosphoribosyl-anthranilate  (cytosol)
   Genes: trpD [ATHE_RS08485]
   KEGG R01073

6. N-(5-Phospho-beta-D-ribosyl)anthranilate ketol-isomerase, EC 5.3.1.24
   N-5-phosphoribosyl-anthranilate ⇌ 1-(2-carboxyphenylamino)-1-deoxyribulose 5-phosphate  (cytosol)
   Genes: ATHE_RS08475
   KEGG R03509

7. 1-(2-Carboxyphenylamino)-1-deoxy-D-ribulose-5-phosphate carboxy-lyase(cyclizing), EC 4.1.1.48
   H+ + 1-(2-carboxyphenylamino)-1-deoxyribulose 5-phosphate → H2O + CO2 + Indoleglycerol phosphate  (cytosol)
   Genes: trpC [ATHE_RS08480]
   KEGG R03508

8. (1S,2R)-1-C-(indol-3-yl)glycerol 3-phosphate D-glyceraldehyde-3-phosphate-lyase, EC 4.1.2.8, 4.2.1.20
   Indoleglycerol phosphate ⇌ Glyceraldehyde3-phosphate + indol  (cytosol)
   Genes: trpA [ATHE_RS08465] and trpB [ATHE_RS08470]
   KEGG R02340

9. L-serine hydro-lyase (adding indole; L-tryptophan-forming), EC 4.2.1.122, 4.2.1.20
   L-Serine + indol → H2O + L-Tryptophan  (cytosol)
   Genes: trpA [ATHE_RS08465] and trpB [ATHE_RS08470]
   KEGG R00674

10. Chorismate pyruvatemutase, EC 5.4.99.5
   Chorismate → Prephenate  (cytosol)
   Genes: aroH [ATHE_RS06615]
   KEGG R01715

11. Prephenate:NAD+ oxidoreductase(decarboxylating), EC 1.3.1.12
   NAD + Prephenate → NADH + CO2 + p-hydroxyphenylpyruvate  (cytosol)
   Genes: ATHE_RS04225
   KEGG R01728

12. Prephenate:NADP+ oxidoreductase(decarboxylating), EC 1.3.1.13
   NADP + Prephenate → NADPH + CO2 + p-hydroxyphenylpyruvate  (cytosol)
   Genes: ATHE_RS04225
   KEGG R01730

13. prephenate hydro-lyase (decarboxylating; phenylpyruvate-forming), EC 4.2.1.51, 4.2.1.91
   H+ + Prephenate → H2O + CO2 + Phenylpyruvate  (cytosol)
   Genes: pheA [ATHE_RS04410]
   KEGG R01373

14. chorismate pyruvate-lyase (amino-accepting; anthranilate-forming), EC 4.1.3.27
   NH3 + Chorismate → H2O + Pyruvate + H+ + Anthranilate  (cytosol)
   Genes: ATHE_RS08495 and ATHE_RS08490
   KEGG R00985

15. Shikimate:NADP+ 3-oxidoreductase, EC 1.1.1.25, 1.1.1.282
   NADP + Shikimate ⇌ NADPH + H+ + 3-Dehydroshikimate  (cytosol)
   Genes: aroE [ATHE_RS09480]
   KEGG R02413

16. Phosphoenolpyruvate:D-erythrose-4-phosphate C-(1-carboxyvinyl)transferase (phosphate hydrolysing, 2-carboxy-2-oxoethyl-forming), EC 2.5.1.54, 4.1.2.15
   H2O + Phosphoenolpyruvate + D-Erythrose4-phosphate → Phosphate + DAHP  (cytosol)
   Genes: aroF [ATHE_RS04230]
   KEGG R01826

17. 2-Dehydro-3-deoxy-D-arabino-heptonate 7-phosphate phosphate-lyase (cyclyzing), EC 4.2.3.4
   DAHP → Phosphate + 5-Dehydroquinate  (cytosol)
   Genes: aroB [ATHE_RS06740]
   KEGG R03083

18. 3-Dehydroquinate hydro-lyase, EC 4.2.1.10
   5-Dehydroquinate → H2O + 3-Dehydroshikimate  (cytosol)
   Genes: aroQ [ATHE_RS08505]
   KEGG R03084

Genes: trpA, trpB, ATHE_RS08515, ATHE_RS04225, aroB, ATHE_RS08495, ATHE_RS08490, aroH, aroE, pheA, aroC, ATHE_RS08475, trpD, aroA, aroQ, aroF, trpC

Subsystem: Phenylalanine, tyrosine and tryptophan biosynthesis